Pathway: RNA degradation - Enterobacter sp. N18-03635
KEGG pathway enb03018
Organism: Enterobacter sp. N18-03635 (Prokaryotes > Bacteria > Enterobacteria > Enterobacter)
Genes are placed on KEGG's reference pathway by orthology. The organism may not use every step.
Class: Genetic Information Processing > Folding, sorting and degradation

[Genes]
* ELK40_18585: RNA pyrophosphohydrolase [K08311; EC 3.6.1.-]
* ELK40_08900: ribonuclease E [K08300; EC 3.1.26.12]
* rhlB (ELK40_21870): ATP-dependent RNA helicase RhlB [K03732; EC 5.6.2.7]
* ELK40_18365: phosphopyruvate hydratase [K01689; EC 4.2.1.11]
* pnp (ELK40_19950): polyribonucleotide nucleotidyltransferase [K00962; EC 2.7.7.8]
* rhlE (ELK40_07280): ATP-dependent RNA helicase RhlE [K11927; EC 5.6.2.7]
* ELK40_02840: ribonuclease R [K12573; EC 3.1.13.1]
* ELK40_19935: DEAD/DEAH family ATP-dependent RNA helicase [K05592; EC 5.6.2.7]
* recQ (ELK40_21685): ATP-dependent DNA helicase RecQ [K03654; EC 5.6.2.4]
* rho (ELK40_21860): transcription termination factor Rho [K03628]
* ELK40_22185: ATP-dependent 6-phosphofructokinase [K00850; EC 2.7.1.11]
* dnaK (ELK40_04000): molecular chaperone DnaK [K04043]
* groL (ELK40_02660): chaperonin GroEL [K04077; EC 5.6.1.7]
* ELK40_02805: RNA chaperone Hfq [K03666]
* ppk1 (ELK40_16710): polyphosphate kinase 1 [K00937; EC 2.7.4.1]
* ppk2 (ELK40_11875): polyphosphate kinase 2 [K22468; EC 2.7.4.34]
* ELK40_04540: polynucleotide adenylyltransferase [K00970; EC 2.7.7.19]
